A KEGG organism pathway
Organism: Mycoplasmopsis synoviae 53 (Prokaryotes > Bacteria > Mycoplasmatota > Mycoplasmopsis)
The steps and any description are KEGG's general ones. This genome's genes are matched to them by orthology.

[Reaction sequence 1]
1. Acetyl-CoA <=> Acetyl phosphate. Acetyl-CoA + Orthophosphate <=> CoA + Acetyl phosphate (R00230, EC 2.3.1.8). Catalysed by phosphate acetyltransferase: pta (MS53_0653).
2. Acetyl phosphate <=> Acetate. ATP + Acetate <=> ADP + Acetyl phosphate (R00315, EC 2.7.2.1). Catalysed by acetate kinase: ackA (MS53_0652).

[Reaction sequence 2 (genes listed for only part of it)]
1. CO2 + D-Ribulose 1,5-bisphosphate <=> 3-Phospho-D-glycerate. Reaction R00024. No gene is listed for this step.
2. 3-Phospho-D-glycerate <=> 3-Phospho-D-glyceroyl phosphate. ATP + 3-Phospho-D-glycerate <=> ADP + 3-Phospho-D-glyceroyl phosphate (R01512, EC 2.7.2.3). Catalysed by phosphoglycerate kinase: pgk (MS53_0114).
3. 3-Phospho-D-glyceroyl phosphate <=> D-Glyceraldehyde 3-phosphate. D-Glyceraldehyde 3-phosphate + Orthophosphate + NAD+ <=> 3-Phospho-D-glyceroyl phosphate + NADH + H+ (R01061, EC 1.2.1.12). Catalysed by glyceraldehyde 3-phosphate dehydrogenase (phosphorylating): gap (MS53_0200), gapA (MS53_0270).
4. D-Glyceraldehyde 3-phosphate <=> Glycerone phosphate (R01015, EC 5.3.1.1). Catalysed by triosephosphate isomerase (TIM): tpiA (MS53_0486).
5. D-Glyceraldehyde 3-phosphate + Glycerone phosphate <=> D-Fructose 1,6-bisphosphate. D-Fructose 1,6-bisphosphate <=> Glycerone phosphate + D-Glyceraldehyde 3-phosphate (R01068, EC 4.1.2.13). Catalysed by fructose-bisphosphate aldolase, class II: fba (MS53_0354).
6. D-Fructose 1,6-bisphosphate <=> D-Fructose 6-phosphate. Reaction R00762. No gene is listed for this step.
7. D-Fructose 6-phosphate + D-Glyceraldehyde 3-phosphate <=> D-Erythrose 4-phosphate + D-Xylulose 5-phosphate (R01067, EC 2.2.1.1). Catalysed by transketolase: tktA (MS53_0181).
8. D-Erythrose 4-phosphate + Glycerone phosphate <=> Sedoheptulose 1,7-bisphosphate. Sedoheptulose 1,7-bisphosphate <=> Glycerone phosphate + D-Erythrose 4-phosphate (R01829, EC 4.1.2.13). Catalysed by fructose-bisphosphate aldolase, class II: fba.
9. From the product of step 7: D-Erythrose 4-phosphate + D-Fructose 6-phosphate <=> Sedoheptulose 7-phosphate + D-Glyceraldehyde 3-phosphate. Reaction R08575. No gene is listed for this step.
10. From the product of step 8: Sedoheptulose 1,7-bisphosphate <=> Sedoheptulose 7-phosphate. Reaction R01845. No gene is listed for this step.
11. Sedoheptulose 7-phosphate + D-Glyceraldehyde 3-phosphate <=> D-Ribose 5-phosphate + D-Xylulose 5-phosphate (R01641, EC 2.2.1.1). Catalysed by transketolase: tktA.
12. D-Ribose 5-phosphate <=> D-Ribulose 5-phosphate (R01056, EC 5.3.1.6). Catalysed by ribose 5-phosphate isomerase B: rpiB (MS53_0392).
13. From the product of step 11: D-Xylulose 5-phosphate <=> D-Ribulose 5-phosphate. D-Ribulose 5-phosphate <=> D-Xylulose 5-phosphate (R01529, EC 5.1.3.1). Catalysed by ribulose-phosphate 3-epimerase: rpe (MS53_0119).
14. D-Ribulose 5-phosphate <=> D-Ribulose 1,5-bisphosphate. Reaction R01523. No gene is listed for this step.

[Reaction sequence 3 (genes listed for only part of it)]
1. beta-D-Glucose 6-phosphate <=> D-Glucono-1,5-lactone 6-phosphate. Reaction R02736 or R10907. No gene is listed for this step.
2. D-Glucono-1,5-lactone 6-phosphate <=> 6-Phospho-D-gluconate. Reaction R02035. No gene is listed for this step.
3. 6-Phospho-D-gluconate <=> D-Ribulose 5-phosphate. Reaction R01528 or R10221. No gene is listed for this step.
4. D-Ribulose 5-phosphate <=> D-Xylulose 5-phosphate. Reaction R01529 (rpe), as in step 13 of reaction sequence 2.
5. From the product of step 3: D-Ribulose 5-phosphate <=> D-Ribose 5-phosphate. Reaction R01056 (rpiB), as in step 12 of reaction sequence 2.
6. D-Ribose 5-phosphate + D-Xylulose 5-phosphate <=> Sedoheptulose 7-phosphate + D-Glyceraldehyde 3-phosphate. Reaction R01641 (tktA), as in step 11 of reaction sequence 2.
7. Sedoheptulose 7-phosphate + D-Glyceraldehyde 3-phosphate <=> D-Erythrose 4-phosphate + D-Fructose 6-phosphate. Reaction R08575. No gene is listed for this step.
8. D-Erythrose 4-phosphate + D-Xylulose 5-phosphate <=> D-Fructose 6-phosphate + D-Glyceraldehyde 3-phosphate. Reaction R01067 (tktA), as in step 7 of reaction sequence 2.
9. D-Fructose 6-phosphate <=> alpha-D-Glucose 6-phosphate. alpha-D-Glucose 6-phosphate <=> D-Fructose 6-phosphate (R13199, EC 5.3.1.9). Catalysed by glucose-6-phosphate isomerase: pgiB (MS53_0483).
10. alpha-D-Glucose 6-phosphate <=> beta-D-Glucose 6-phosphate (R02739, EC 5.3.1.9). Catalysed by glucose-6-phosphate isomerase: pgiB.

[Reaction sequence 4 (genes listed for only part of it)]
1. Ascorbate <=> L-Ascorbate 6-phosphate. Protein N(pi)-phospho-L-histidine + Ascorbate <=> Protein histidine + L-Ascorbate 6-phosphate (R07671, EC 2.7.1.194). Catalysed by ascorbate PTS system EIIA or EIIAB component: sgaA (MS53_0028), sgaA-1 (MS53_0681); ascorbate PTS system EIIB component: MS53_0027, MS53_0682; ascorbate PTS system EIIC component: sgaT-1 (MS53_0026), sgaT-2 (MS53_0683).
2. L-Ascorbate 6-phosphate <=> 3-Dehydro-L-gulonate 6-phosphate. Reaction R07677. No gene is listed for this step.
3. 3-Dehydro-L-gulonate 6-phosphate <=> L-Xylulose 5-phosphate. 3-Dehydro-L-gulonate 6-phosphate + H+ <=> L-Xylulose 5-phosphate + CO2 (R07125, EC 4.1.1.85). Catalysed by 3-dehydro-L-gulonate-6-phosphate decarboxylase: sgaH (MS53_0029).
4. L-Xylulose 5-phosphate <=> L-Ribulose 5-phosphate. L-Ribulose 5-phosphate <=> L-Xylulose 5-phosphate (R03244, EC 5.1.3.22). Catalysed by L-ribulose-5-phosphate 3-epimerase: sgaU (MS53_0030).
5. L-Ribulose 5-phosphate <=> D-Xylulose 5-phosphate (R05850, EC 5.1.3.4). Catalysed by L-ribulose-5-phosphate 4-epimerase: sgaE (MS53_0031).

[Further reactions]
  Glycine <=> L-Serine. 5,10-Methylenetetrahydrofolate + Glycine + H2O <=> Tetrahydrofolate + L-Serine (R00945, EC 2.1.2.1). Catalysed by glycine hydroxymethyltransferase: glyA (MS53_0305).
  2-Phospho-D-glycerate <=> Phosphoenolpyruvate. 2-Phospho-D-glycerate <=> Phosphoenolpyruvate + H2O (R00658, EC 4.2.1.11). Catalysed by enolase 1/2/3: eno (MS53_0009).
  10-Formyltetrahydrofolate <=> 5,10-Methenyltetrahydrofolate. 5,10-Methenyltetrahydrofolate + H2O <=> 10-Formyltetrahydrofolate + H+ (R01655, EC 3.5.4.9). Catalysed by methylenetetrahydrofolate dehydrogenase (NADP+) / methenyltetrahydrofolate cyclohydrolase: folD (MS53_0297).
  5,10-Methenyltetrahydrofolate <=> 5,10-Methylenetetrahydrofolate. 5,10-Methylenetetrahydrofolate + NADP+ <=> 5,10-Methenyltetrahydrofolate + NADPH (R01220, EC 1.5.1.5). Catalysed by methylenetetrahydrofolate dehydrogenase (NADP+) / methenyltetrahydrofolate cyclohydrolase: folD.
  D-Fructose 6-phosphate <=> D-Fructose 1,6-bisphosphate. ATP + D-Fructose 6-phosphate <=> ADP + D-Fructose 1,6-bisphosphate (R00756, EC 2.7.1.11). Catalysed by 6-phosphofructokinase 1: pfk (MS53_0296).
  Acetaldehyde <=> Acetate. Acetaldehyde + NAD+ + H2O <=> Acetate + NADH + H+ (R00710, EC 1.2.1.3). Catalysed by aldehyde dehydrogenase (NAD+): aldA (MS53_0078).
  Pyruvate <=> Phosphoenolpyruvate. ATP + Pyruvate <=> ADP + Phosphoenolpyruvate (R00200, EC 2.7.1.40). Catalysed by pyruvate kinase: pyk (MS53_0648).
  Pyruvate <=> Acetyl-CoA. Pyruvate + CoA + NAD+ <=> Acetyl-CoA + CO2 + NADH + H+ (R00209, EC 1.2.1.104). Catalysed by pyruvate dehydrogenase E1 component subunit alpha: pdhA (MS53_0272); pyruvate dehydrogenase E1 component subunit beta: pdhB (MS53_0273); dihydrolipoyl dehydrogenase: pdhD (MS53_0275); pyruvate dehydrogenase E2 component (dihydrolipoyllysine-residue acetyltransferase): pdhC (MS53_0274).
  2-Oxoglutarate <=> Succinyl-CoA. 2-Oxoglutarate + CoA + NAD+ <=> Succinyl-CoA + CO2 + NADH + H+ (R08549, EC 1.2.1.105). Catalysed by dihydrolipoyl dehydrogenase: pdhD.
  L-Glutamate <=> L-Glutamyl-tRNA(Glu). tRNA(Glu) + L-Glutamate + ATP <=> L-Glutamyl-tRNA(Glu) + Diphosphate + AMP (R05578, EC 6.1.1.17). Catalysed by glutamyl-tRNA synthetase: gltX (MS53_0100).
  D-Ribose 5-phosphate <=> 5-Phospho-alpha-D-ribose 1-diphosphate. ATP + D-Ribose 5-phosphate <=> AMP + 5-Phospho-alpha-D-ribose 1-diphosphate (R01049, EC 2.7.6.1). Catalysed by ribose-phosphate pyrophosphokinase: prsA (MS53_0150).
  L-Serine <=> 5,10-Methylenetetrahydromethanopterin. L-Serine + 5,6,7,8-Tetrahydromethanopterin <=> 5,10-Methylenetetrahydromethanopterin + Glycine + H2O (R09099, EC 2.1.2.1). Catalysed by glycine hydroxymethyltransferase: glyA.
  2-Phospho-D-glycerate <=> 3-Phospho-D-glycerate (R01518, EC 5.4.2.12). Catalysed by 2,3-bisphosphoglycerate-independent phosphoglycerate mutase: pgm (MS53_0656).
  alpha-D-Glucose 6-phosphate <=> beta-D-Fructose 6-phosphate (R02740, EC 5.3.1.9). Catalysed by glucose-6-phosphate isomerase: pgiB.
  D-Fructose 1-phosphate <=> Glycerone phosphate. D-Fructose 1-phosphate <=> Glycerone phosphate + D-Glyceraldehyde (R02568, EC 4.1.2.13). Catalysed by fructose-bisphosphate aldolase, class II: fba.
  (S)-Lactate <=> Pyruvate. (S)-Lactate + NAD+ <=> Pyruvate + NADH + H+ (R00703, EC 1.1.1.27). Catalysed by L-lactate dehydrogenase: ldh (MS53_0461).
  D-Allose 6-phosphate <=> D-Allulose 6-phosphate (R09030, EC 5.3.1.6). Catalysed by ribose 5-phosphate isomerase B: rpiB.
  Chloroacetaldehyde <=> Chloroacetic acid. Chloroacetaldehyde + NAD+ + H2O <=> Chloroacetic acid + NADH + H+ (R05286, EC 1.2.1.3). Catalysed by aldehyde dehydrogenase (NAD+): aldA.
  trans-3-Chloroallyl aldehyde <=> trans-3-Chloroacrylic acid. trans-3-Chloroallyl aldehyde + H2O <=> trans-3-Chloroacrylic acid + 2 H+ (R05237, EC 1.2.1.3). Catalysed by aldehyde dehydrogenase (NAD+): aldA.
  cis-3-Chloroallyl aldehyde <=> cis-3-Chloroacrylic acid. cis-3-Chloroallyl aldehyde + H2O <=> cis-3-Chloroacrylic acid + 2 H+ (R05238, EC 1.2.1.3). Catalysed by aldehyde dehydrogenase (NAD+): aldA.

The pathway described above: Microbial metabolism in diverse environments - Mycoplasmopsis synoviae 53
KEGG pathway msy01120
Class: Pathway map

[Modules complete in this genome]
  Phosphate acetyltransferase-acetate kinase pathway, acetyl-CoA => acetate (M00579)
